KBase model GCF_000016425.1: Purine metabolism
Organism: Salinispora tropica CNB-440
55 reactions and 42 genes.
The model file names no subsystems; reactions are grouped by the subsystem or pathway that their identifiers have in BiGG, VMH, KEGG or MetaCyc, so a group may be only a fragment of its pathway.

1. ATP:AMP phosphotransferase (rxn00097_c0), EC 2.7.4.3
   ATP + AMP + H+ ⇌ 2 ADP  (cytosol)
   Genes: STROP_RS10040 and STROP_RS19630

2. 1-(5-Phospho-D-ribosyl)-5-amino-4-imidazolecarboxylate carboxy-lyase (rxn02938_c0), EC 4.1.1.21
   H+ + 5'-Phosphoribosyl-4-carboxy-5-aminoimidazole → CO2 + AIR  (cytosol)
   Genes: (STROP_RS04715 and purE [STROP_RS04720]) or STROP_RS04715 or purE [STROP_RS04720]

3. 2-(Formamido)-N1-(5-phosphoribosyl)acetamidine cyclo-ligase (ADP-forming) (rxn02937_c0), EC 6.3.3.1
   ATP + 5'-Phosphoribosylformylglycinamidine ⇌ ADP + Phosphate + H+ + AIR  (cytosol)
   Genes: purM [STROP_RS00780]

4. 2'-Deoxyguanosine 5'-monophosphate phosphohydrolase (rxn01445_c0), EC 3.1.3.5
   H2O + dGMP → Phosphate + Deoxyguanosine  (cytosol)
   Genes: STROP_RS01170

5. Deoxyguanosine:orthophosphate ribosyltransferase (rxn01446_c0), EC 2.4.2.1, 2.4.2.4
   Phosphate + Deoxyguanosine ⇌ Guanine + deoxyribose-1-phosphate  (cytosol)
   Genes: deoD [STROP_RS01035] and STROP_RS07535

6. guanosine:phosphate alpha-D-ribosyltransferase (rxn01548_c0), EC 2.4.2.1, 2.4.2.15
   Phosphate + Guanosine ⇌ Guanine + Ribose 1-phosphate  (cytosol)
   Genes: deoD [STROP_RS01035] and STROP_RS07535

7. GMP:diphosphate 5-phospho-alpha-D-ribosyltransferase (rxn00915_c0), EC 2.4.2.22, 2.4.2.7, 2.4.2.8
   PRPP + Guanine → PPi + H+ + GMP  (cytosol)
   Genes: hpt [STROP_RS21735]

8. Guanosine 5'-monophosphate phosphohydrolase (rxn00913_c0), EC 3.1.3.5
   H2O + GMP → Phosphate + Guanosine  (cytosol)
   Genes: STROP_RS01170

9. Guanosine ribohydrolase (rxn01226_c0), EC 3.2.2.1, 3.2.2.8
   H2O + Guanosine ⇌ D-Ribose + Guanine  (cytosol)
   Genes: STROP_RS06640

10. Adenosine ribohydrolase (rxn00927_c0), EC 3.2.2.1, 3.2.2.7, 3.2.2.8
   H2O + Adenosine ⇌ D-Ribose + Adenine  (cytosol)
   Genes: STROP_RS06640

11. Xanthosine ribohydrolase (rxn01545_c0), EC 3.2.2.1, 3.2.2.8
   H2O + Xanthosine ⇌ D-Ribose + XAN  (cytosol)
   Genes: STROP_RS06640

12. Inosine ribohydrolase (rxn01299_c0), EC 3.2.2.1, 3.2.2.2, 3.2.2.8
   H2O + Inosine ⇌ D-Ribose + HYXN  (cytosol)
   Genes: STROP_RS06640

13. IMP:diphosphate phospho-D-ribosyltransferase (rxn00836_c0), EC 2.4.2.8
   PRPP + HYXN → PPi + H+ + IMP  (cytosol)
   Genes: hpt [STROP_RS21735]

14. IMP:L-aspartate ligase (GDP-forming) (rxn00838_c0), EC 6.3.4.4
   GTP + L-Aspartate + IMP → Phosphate + GDP + 2 H+ + Adenylosuccinate  (cytosol)
   Genes: STROP_RS00665

15. N6-(1,2-dicarboxyethyl)AMP AMP-lyase (fumarate-forming) (rxn00800_c0), EC 4.3.2.2
   Adenylosuccinate ⇌ AMP + Fumarate  (cytosol)
   Genes: purB [STROP_RS00735] and purB [STROP_RS11095]

16. 1-(5'-Phosphoribosyl)-5-amino-4-(N-succinocarboxamide)-imidazole AMP-lyase (rxn03136_c0), EC 4.3.2.2
   SAICAR ⇌ H+ + Fumarate + AICAR  (cytosol)
   Genes: purB [STROP_RS00735] and purB [STROP_RS11095]

17. 10-Formyltetrahydrofolate:5'-phosphoribosyl-5-amino-4-imidazolecarboxamide formyltransferase (rxn03137_c0), EC 2.1.2.3
   10-Formyltetrahydrofolate + AICAR ⇌ Tetrahydrofolate + FAICAR  (cytosol)
   Genes: purH [STROP_RS19145]

18. 10-Formyltetrahydrofolate:5'-phosphoribosylglycinamide formyltransferase (rxn03004_c0), EC 2.1.2.2
   10-Formyltetrahydrofolate + GAR ⇌ H+ + Tetrahydrofolate + N-Formyl-GAR  (cytosol)
   Genes: purN [STROP_RS19150]

19. 5'-Phosphoribosylformylglycinamide:L-glutamine amido-ligase (ADP-forming) (rxn03084_c0), EC 6.3.5.3
   H2O + ATP + L-Glutamine + N-Formyl-GAR → ADP + Phosphate + L-Glutamate + H+ + 5'-Phosphoribosylformylglycinamidine  (cytosol)
   Genes: purQ [STROP_RS00755] and purL [STROP_RS00760] and purS [STROP_RS00750]

20. IMP 1,2-hydrolase (decyclizing) (rxn00832_c0), EC 2.1.2.3, 3.5.4.10
   H2O + IMP ⇌ FAICAR  (cytosol)
   Genes: purH [STROP_RS19145]

21. Inosine 5'-monophosphate phosphohydrolase (rxn00831_c0), EC 3.1.3.5, 3.1.3.99
   H2O + IMP → Phosphate + Inosine  (cytosol)
   Genes: STROP_RS01170

22. inosine:phosphate alpha-D-ribosyltransferase (rxn01358_c0), EC 2.4.2.1, 2.4.2.15
   Phosphate + Inosine ⇌ HYXN + Ribose 1-phosphate  (cytosol)
   Genes: deoD [STROP_RS01035] and STROP_RS07535

23. Deoxyinosine:orthophosphate ribosyltransferase (rxn01985_c0), EC 2.4.2.1, 2.4.2.4
   Phosphate + Deoxyinosine ⇌ HYXN + deoxyribose-1-phosphate  (cytosol)
   Genes: deoD [STROP_RS01035] and STROP_RS07535

24. Deoxyadenosine:orthophosphate ribosyltransferase (rxn01859_c0), EC 2.4.2.1
   Phosphate + Deoxyadenosine ⇌ Adenine + deoxyribose-1-phosphate  (cytosol)
   Genes: deoD [STROP_RS01035] and STROP_RS07535

25. AMP:diphosphate phospho-D-ribosyltransferase (rxn00139_c0), EC 2.4.2.7, 2.4.2.8
   PRPP + Adenine → PPi + AMP + H+  (cytosol)
   Genes: STROP_RS09145 and STROP_RS00430

26. Adenosine:phosphate alpha-D-ribosyltransferase (rxn01138_c0), EC 2.4.2.1
   Phosphate + Adenosine ⇌ Adenine + Ribose 1-phosphate  (cytosol)
   Genes: deoD [STROP_RS01035] and STROP_RS07535

27. Xanthosine:orthophosphate ribosyltransferase (rxn01649_c0), EC 2.4.2.-, 2.4.2.1
   Phosphate + Xanthosine ⇌ XAN + Ribose 1-phosphate  (cytosol)
   Genes: deoD [STROP_RS01035] and STROP_RS07535

28. XMP:pyrophosphate phosphoribosyltransferase (rxn01544_c0), EC 2.4.2.22, 2.4.2.8
   PRPP + XAN → PPi + H+ + XMP  (cytosol)
   Genes: hpt [STROP_RS21735]

29. Xanthosine 5'-phosphate phosphohydrolase (rxn01961_c0), EC 3.1.3.5
   H2O + XMP → Phosphate + Xanthosine  (cytosol)
   Genes: STROP_RS01170

30. IMP:NAD+ oxidoreductase (rxn00834_c0), EC 1.1.1.205
   H2O + NAD + IMP ⇌ NADH + H+ + XMP  (cytosol)
   Genes: STROP_RS19295 and STROP_RS04295 and guaB [STROP_RS19300]

31. Xanthosine-5'-phosphate:ammonia ligase (AMP-forming) (rxn00916_c0), EC 6.3.4.1, 6.3.5.2
   ATP + NH3 + XMP → PPi + AMP + 3 H+ + GMP  (cytosol)

32. ATP:GMP phosphotransferase (rxn00239_c0), EC 2.7.4.8
   ATP + H+ + GMP ⇌ ADP + GDP  (cytosol)
   Genes: STROP_RS09375

33. Guanine aminohydrolase (rxn01225_c0), EC 3.5.4.3
   H2O + H+ + Guanine → NH3 + XAN  (cytosol)
   Genes: guaD [STROP_RS00405]

34. rxn04457 (rxn04457_c0)
   5-Hydroxy-2-oxo-4-ureido-2,5-dihydro-1H-imidazole-5-carboxylate → CO2 + (R)-Allantoin  (cytosol)

35. 5-phosphoribosylamine:diphosphate phospho-alpha-D-ribosyltransferase (glutamate-amidating) (rxn00790_c0), EC 2.4.2.14
   H2O + L-Glutamine + PRPP → PPi + L-Glutamate + H+ + 5-Phosphoribosylamine  (cytosol)
   Genes: purF [STROP_RS00775]

36. 5-Phospho-D-ribosylamine:glycine ligase (ADP-forming) (rxn02895_c0), EC 6.3.4.13
   ATP + Glycine + 5-Phosphoribosylamine → ADP + Phosphate + H+ + GAR  (cytosol)
   Genes: purD [STROP_RS00670]

37. ATP:GDP phosphotransferase (rxn00237_c0), EC 2.7.4.6
   ATP + GDP ⇌ ADP + GTP  (cytosol)
   Genes: STROP_RS20925 and ndk [STROP_RS17515]

38. Adenosine 5'-monophosphate phosphohydrolase (rxn00132_c0), EC 3.1.3.5
   H2O + AMP → Phosphate + Adenosine  (cytosol)
   Genes: STROP_RS01170

39. ATP:adenosine 5'-phosphotransferase (rxn00134_c0), EC 2.7.1.20, 2.7.1.74
   ATP + Adenosine ⇌ ADP + AMP + H+  (cytosol)
   Genes: STROP_RS16545

40. Adenosine aminohydrolase (rxn01137_c0), EC 3.5.4.4
   H2O + H+ + Adenosine → NH3 + Inosine  (cytosol)
   Genes: STROP_RS04130 and STROP_RS08970

41. ATP:(d)GMP phosphotransferase (rxn01509_c0), EC 2.7.4.12, 2.7.4.8
   ATP + H+ + dGMP ⇌ ADP + dGDP  (cytosol)
   Genes: STROP_RS09375

42. ATP:dGDP phosphotransferase (rxn01353_c0), EC 2.7.4.6
   ATP + dGDP ⇌ ADP + dGTP  (cytosol)
   Genes: STROP_RS20925 and ndk [STROP_RS17515]

43. 1-(5-Phosphoribosyl)-5-amino-4-carboxyimidazole:L-aspartate ligase (ADP-forming) (rxn03147_c0), EC 6.3.2.6
   ATP + L-Aspartate + 5'-Phosphoribosyl-4-carboxy-5-aminoimidazole → ADP + Phosphate + H+ + SAICAR  (cytosol)
   Genes: STROP_RS18720

44. ATP:IDP phosphotransferase (rxn00515_c0), EC 2.7.4.6
   ATP + IDP ⇌ ADP + ITP  (cytosol)
   Genes: STROP_RS20925 and ndk [STROP_RS17515]

45. ADPribose ribophosphohydrolase (rxn00775_c0), EC 3.6.1.-, 3.6.1.13, 3.6.1.21
   H2O + ADPribose → AMP + 2 H+ + ribose-5-phosphate  (cytosol)
   Genes: STROP_RS09700

46. 2'-Deoxyadenosine 5'-diphosphate:oxidized-thioredoxin 2'-oxidoreductase (rxn05231_c0), EC 1.17.4.1
   ADP + trdrd → H2O + dADP + trdox  (cytosol)
   Genes: STROP_RS22140 or STROP_RS22145

47. ATP:dAMP phosphotransferase (rxn01127_c0), EC 2.7.4.11, 2.7.4.3
   ATP + H+ + dAMP ⇌ ADP + dADP  (cytosol)
   Genes: STROP_RS10040 and STROP_RS19630

48. ATP:dADP phosphotransferase (rxn00839_c0), EC 2.7.4.6
   ATP + dADP ⇌ ADP + dATP  (cytosol)
   Genes: STROP_RS20925 and ndk [STROP_RS17515]

49. ATP:sulfate adenylyltransferase (rxn00379_c0), EC 2.7.7.4
   ATP + Sulfate ⇌ PPi + APS  (cytosol)
   Genes: cysC [STROP_RS19070] or cysD [STROP_RS04020] or STROP_RS04025

50. ATP:adenylylsulfate 3'-phosphotransferase (rxn00361_c0), EC 2.7.1.25
   ATP + APS ⇌ ADP + 3-phosphoadenylylsulfate + H+  (cytosol)
   Genes: cysC [STROP_RS19070]

51. ATP:GTP 3'-diphosphotransferase (rxn00303_c0), EC 2.7.6.5
   ATP + GTP ⇌ AMP + 2 H+ + Guanosine 5'-triphosphate,3'-diphosphate  (cytosol)
   Genes: STROP_RS09150

52. ATP diphosphate-lyase (cyclizing; 3',5'-cyclic-AMP-forming) (rxn00065_c0), EC 4.6.1.1
   ATP → PPi + H+ + cAMP  (cytosol)
   Genes: (STROP_RS08360 and STROP_RS12655 and STROP_RS21925) or (STROP_RS12655 and STROP_RS08360 and STROP_RS21925)

53. 2'-Deoxyadenosine 5'-monophosphate phosphohydrolase (rxn01507_c0), EC 3.1.3.5
   H2O + dAMP → Phosphate + Deoxyadenosine  (cytosol)
   Genes: STROP_RS01170

54. Deoxyadenosine aminohydrolase (rxn01858_c0), EC 3.5.4.4
   H2O + H+ + Deoxyadenosine → NH3 + Deoxyinosine  (cytosol)
   Genes: STROP_RS04130 and STROP_RS08970

55. 2'-Deoxyguanosine 5'-diphosphate:oxidized-thioredoxin 2'-oxidoreductase (rxn05233_c0), EC 1.17.4.1
   GDP + trdrd → H2O + dGDP + trdox  (cytosol)
   Genes: STROP_RS22140 or STROP_RS22145

Genes: hpt, deoD, STROP_RS07535, purB, cysC, STROP_RS10040, STROP_RS19630, STROP_RS01170, STROP_RS04715, purE, STROP_RS06640, STROP_RS09145, STROP_RS00430, purF, STROP_RS20925, ndk, STROP_RS00665, STROP_RS09375, STROP_RS18720, purH, STROP_RS09700, purD, STROP_RS22140, STROP_RS22145, cysD, STROP_RS04025, STROP_RS09150, STROP_RS08360, STROP_RS12655, STROP_RS21925, purM, STROP_RS19295, STROP_RS04295, guaB, purQ, purL, purS, STROP_RS16545, guaD, purN, STROP_RS04130, STROP_RS08970